Starch and sucrose metabolism in Gardnerella vaginalis
Subsystem of 2702.475 (emmamglass/bacterialvaginosis_interactions), a genome-scale metabolic model of Gardnerella vaginalis. It holds 9 reactions and 16 genes.
The model file names no subsystems; reactions are grouped by the subsystem or pathway that their identifiers have in BiGG, VMH, KEGG or MetaCyc, so a group may be only a fragment of its pathway.
Identifiers like gva:HMPREF0424_1294 are KEGG genes, often of other species, which seem to stand in for this genome's matching genes.

1. Maltose alpha-D-glucosylmutase, EC 5.4.99.16
   Maltose <=> TRHL  (cytosol)
   Genes: gva:HMPREF0424_1294

2. D-Glucoside glucohydrolase, EC 3.2.1.21
   D-Glucoside + H2O <=> D-Glucose + ROH  (cytosol)
   Genes: noa:BKM31_32915 or now:GBF35_11770

3. Cellobiose Glucohydrolase, EC 3.2.1.21
   CELB + H2O <=> 2 beta-D-Glucose  (cytosol)
   Genes: noa:BKM31_32915 or now:GBF35_11770

4. Isomaltose 6-alpha-D-glucanohydrolase, EC 3.2.1.10
   Brachiose + H2O <=> beta-D-Glucose + ALPHA-D-GLUCOSE  (cytosol)
   Genes: gva:HMPREF0424_1332

5. maltose glucohydrolase, EC 3.2.1.20
   H2O + Maltose <=> 2 ALPHA-D-GLUCOSE  (cytosol)
   Genes: gwc:GWCH70_0704

6. R06088, EC 3.2.1.20, 3.2.1.26, 3.2.1.48
   H2O + Sucrose <=> ALPHA-D-GLUCOSE + FRUCTOSE  (cytosol)
   Genes: gwc:GWCH70_0704

7. Hexokinase, EC 2.7.1.1, 2.7.1.4
   FRUCTOSE + ATP <=> ADP + H+ + 6-O-phosphonato-beta-D-fructofuranose  (cytosol)
   Genes: gva:HMPREF0424_0462

8. 1,4-alpha-D-Glucan:orthophosphate alpha-D-glucosyltransferase, EC 2.4.1.1
   Amylose + Glucose-1-phosphate <=> Phosphate + Starch  (cytosol)
   Genes: gva:HMPREF0424_1298 or gvh:HMPREF9231_0306 or gva:HMPREF0424_1299 or thf:MA03_05655 or gva:HMPREF0424_0023 or gva:HMPREF0424_0251 or gva:HMPREF0424_0610 or gvg:HMPREF0421_21227

9. beta-D-Glucose 1-phosphate 1,6-phosphomutase, EC 5.4.2.6
   beta-D-Glucose 1-phosphate <=> beta-D-Glucose 6-phosphate  (cytosol)
   Genes: ten:LPB136_00685 or osp:Odosp_1467